One subsystem of AGORA 1.03 Eubacterium sulci ATCC 35585, a genome-scale metabolic model of Eubacterium sulci ATCC 35585: 149 reactions and 14 genes.

reaction | equation | compartment | EC | gene rule | PMID
S-adenosylhomocysteine nucleosidase | S-Adenosyl-L-homocysteine + H2O => Adenine + S-Ribosyl-L-homocysteine | cytosol | 3.2.2.9 | - | -
14-methyl-hexa-decanoyl-ACP[acyl-carrier-protein] transferase | 14-methyl-hexa-decanoyl-ACP + CoA <=> acyl carrier protein + fa12coa,Anteiso-C17:0 CoA Anteisoheptadecanoyl-CoA | cytosol | - | g.216330.CDS.228 | -
2-methylbutanoyl-CoA[acyl-carrier-protein] transferase | 2-methylbutanoyl-CoA(4-) + acyl carrier protein <=> 2-methylbutanoyl-ACP,2-methylbutyryl-ACP + CoA | cytosol | - | g.216330.CDS.228 | -
12-methyl-tetra-decanoyl-ACP[acyl-carrier-protein] transferase | 12-methyl-tetra-decanoyl-ACP + CoA <=> acyl carrier protein + fa4coa,Anteiso-C15:0 CoA Anteisopentadecanoyl-CoA | cytosol | - | g.216330.CDS.228 | -
2-methylpropionyl-CoA[acyl-carrier-protein] transferase | acyl carrier protein + isobutyryl-CoA(4-) <=> 2-methylpropionyl-ACP,isobutyryl-ACP + CoA | cytosol | - | g.216330.CDS.228 | -
14-methyl-pentadecanoyl-ACP[acyl-carrier-protein] transferase | 14-methyl-pentadecanoyl-ACP + CoA <=> acyl carrier protein + fa6coa,Iso-C16:0 CoA Isohexadecanoyl-CoA | cytosol | - | g.216330.CDS.228 | -
15-methyl-hexa-decanoyl-ACP[acyl-carrier-protein] transferase | 15-methyl-hexa-decanoyl-ACP + CoA <=> acyl carrier protein + fa11coa, Iso-C17:0 CoA Isoheptadecanoyl-CoA | cytosol | - | g.216330.CDS.228 | -
13-methyl-tetra-decanoyl-ACP[acyl-carrier-protein] transferase | 13-methyl-tetra-decanoyl-ACP + CoA <=> acyl carrier protein + fa3coa,Iso-C15:0 CoA Isopentadecanoyl-CoA | cytosol | - | g.216330.CDS.228 | -
12-methyl-tridecanoyl-ACP[acyl-carrier-protein] transferase | 12-methyl-tridecanoyl-ACP + CoA <=> acyl carrier protein + fa1coa,Iso-C14:0 CoA Isotetradecanoyl-CoA | cytosol | - | g.216330.CDS.228 | -
3-methylbutanoyl-CoA[acyl-carrier-protein] transferase | acyl carrier protein + Isovaleryl-CoA <=> 3-methylbutanoyl-ACP,isovaleryl-ACP + CoA | cytosol | - | g.216330.CDS.228 | -
hexadecanoyl-ACP[acyl-carrier-protein] transferase | CoA + Palmitoyl-ACP (n-C16:0ACP) <=> acyl carrier protein + Palmitoyl-CoA (n-C16:0CoA) | cytosol | - | g.216330.CDS.228 | -
stearyl-ACP[acyl-carrier-protein] transferase | CoA + Octadecanoyl-ACP (n-C18:0ACP) <=> acyl carrier protein + Stearoyl-CoA (n-C18:0CoA) | cytosol | - | g.216330.CDS.228 | -
tetradecanoyl-ACP[acyl-carrier-protein] transferase | CoA + Myristoyl-ACP (n-C14:0ACP) <=> acyl carrier protein + Tetradecanoyl-CoA (n-C14:0CoA) | cytosol | - | g.216330.CDS.228 | -
myristoyl-1-acylglycerol-3-phosphate O-acyltransferase | 1-tetradecanoyl-sn-glycerol 3-phosphate + Tetradecanoyl-CoA (n-C14:0CoA) => CoA + 1,2-ditetradecanoyl-sn-glycerol 3-phosphate | cytosol | - | g.216330.CDS.1478 | -
CDP-diacylglycerol synthetase (n-C14:0) | CTP + H+ + 1,2-ditetradecanoyl-sn-glycerol 3-phosphate => CDP-1,2-ditetradecanoylglycerol + Diphosphate | cytosol | 2.7.7.41 | g.216330.CDS.590 | -
Phosphatidylglycerol synthase (n-C14:0) | CDP-1,2-ditetradecanoylglycerol + Glycerol 3-phosphate => CMP + H+ + Phosphatidylglycerophosphate (ditetradecanoyl, n-C14:0) | cytosol | - | g.216330.CDS.569 | -
Phosphatidylserine syntase (n-C14:0) | CDP-1,2-ditetradecanoylglycerol + L-serine => CMP + H+ + phosphatidylserine (ditetradecanoyl, n-C14:0) | cytosol | - | - | -
Phosphatidylserine decarboxylase (n-C14:0) | H+ + phosphatidylserine (ditetradecanoyl, n-C14:0) => CO2 + phosphatidylethanolamine (ditetradecanoyl, n-C14:0) | cytosol | - | - | -
stearoyl-1-acylglycerol-3-phosphate O-acyltransferase | 1-octadecanoyl-sn-glycerol 3-phosphate + Stearoyl-CoA (n-C18:0CoA) => CoA + 1,2-dioctadecanoyl-sn-glycerol 3-phosphate | cytosol | - | g.216330.CDS.1478 | -
CDP-diacylglycerol synthetase (n-C18:0) | CTP + H+ + 1,2-dioctadecanoyl-sn-glycerol 3-phosphate => CDP-1,2-dioctadecanoylglycerol + Diphosphate | cytosol | 2.7.7.41 | g.216330.CDS.590 | -
Phosphatidylglycerol synthase (n-C18:0) | CDP-1,2-dioctadecanoylglycerol + Glycerol 3-phosphate => CMP + H+ + Phosphatidylglycerophosphate (dioctadecanoyl, n-C18:0) | cytosol | 2.7.8.5 | g.216330.CDS.569 | -
phosphatidylglycerol phosphate phosphatase (n-C18:0) | H2O + Phosphatidylglycerophosphate (dioctadecanoyl, n-C18:0) => Phosphatidylglycerol (dioctadecanoyl, n-C18:0) + phosphate | cytosol | 3.1.3.27 | - | -
stearoyl-cardiolipin synthase | 2 Phosphatidylglycerol (dioctadecanoyl, n-C18:0) <=> cardiolipin (tetraoctadecanoyl, n-C18:0) + Glycerol | cytosol | - | g.216330.CDS.14 | -
myristoyl-cardiolipin synthase | 2 Phosphatidylglycerol (ditetradecanoyl, n-C14:0) <=> cardiolipin (tetratetradecanoyl, n-C14:0) + Glycerol | cytosol | - | g.216330.CDS.14 | -
palmitoyl-cardiolipin synthase | 2 Phosphatidylglycerol (dihexadecanoyl, n-C16:0) <=> cardiolipin (tetrahexadecanoyl, n-C16:0) + Glycerol | cytosol | - | g.216330.CDS.14 | -
anteisopentadecanoyl-cardiolipin synthase | 2 Phosphatidylglycerol (12-methyl-tetradecanoyl, anteiso-C15) <=> cardiolipin (12-methyl-tetradecanoyl, anteiso-C15) + Glycerol | cytosol | - | g.216330.CDS.14 | -
anteisoheptadecanoyl-cardiolipin synthase | 2 Phosphatidylglycerol (14-methyl-hexadecanoyl, anteiso-C17) <=> cardiolipin (14-methyl-hexadecanoyl, anteiso-C17) + Glycerol | cytosol | - | g.216330.CDS.14 | -
isotetradecanoyl-cardiolipin synthase | 2 Phosphatidylglycerol (12-methyltridecanoyl, iso-C14) <=> cardiolipin (12-methyl-tridecanoyl, iso-C14) + Glycerol | cytosol | - | g.216330.CDS.14 | -
isopentadecanoyl-cardiolipin synthase | 2 Phosphatidylglycerol (13-methyltetradecanoyl, iso-C15) <=> cardiolipin (13-methyl-tetradecanoyl, iso-C15) + Glycerol | cytosol | - | g.216330.CDS.14 | -
isohexadecanoyl-cardiolipin synthase | 2 Phosphatidylglycerol (14-methylpentadecanoyl, iso-C16) <=> cardiolipin (14-methyl-pentadecanoyl, iso-C16) + Glycerol | cytosol | - | g.216330.CDS.14 | -
isoheptadecanoyl-cardiolipin synthase | 2 Phosphatidylglycerol (15-methyl-hexadecanoyl, iso-C17) <=> cardiolipin (15-methyl-hexadecanoyl, iso-C17) + Glycerol | cytosol | - | g.216330.CDS.14 | -
Glycerol Kinase | ATP + Glycerol => ADP + Glycerol 3-phosphate + H+ | cytosol | 2.7.1.30 | g.216330.CDS.836 | -
glycerol-3-phosphate acyltransferase (C12:0) | Dodecanoyl-ACP (n-C12:0ACP) + Glycerol 3-phosphate => 1-acyl-sn-glycerol 3-phosphate(2-) + acyl carrier protein | cytosol | 2.3.1.15 | g.216330.CDS.331 and g.216330.CDS.787 | -
1-tetradecanoyl-sn-glycerol 3-phosphate O-acyltransferase (n-C12:0) | 1-acyl-sn-glycerol 3-phosphate(2-) + Dodecanoyl-ACP (n-C12:0ACP) => acyl carrier protein + 1,2-didodecanoyl-sn-glycerol 3-phosphate | cytosol | 2.3.1.51 | g.216330.CDS.1478 | -
CDP-diacylglycerol synthetase (n-C12:0) | CTP + H+ + 1,2-didodecanoyl-sn-glycerol 3-phosphate => CDP-1,2-didodecanoylglycerol + Diphosphate | cytosol | 2.7.7.41 | g.216330.CDS.590 | -
Phosphatidylglycerol synthase (n-C12:0) | CDP-1,2-didodecanoylglycerol + Glycerol 3-phosphate => CMP + H+ + Phosphatidylglycerophosphate (didodecanoyl, n-C12:0) | cytosol | 2.7.8.5 | g.216330.CDS.569 | -
Phosphatidylserine syntase (n-C12:0) | CDP-1,2-didodecanoylglycerol + L-serine => CMP + H+ + phosphatidylserine (didodecanoyl, n-C12:0) | cytosol | 2.7.8.8 | - | -
Phosphatidylserine decarboxylase (n-C12:0) | H+ + phosphatidylserine (didodecanoyl, n-C12:0) => CO2 + phosphatidylethanolamine (didodecanoyl, n-C12:0) | cytosol | 4.1.1.65 | - | -
Lysophospholipase L1 (2-acylglycerophosphotidate, n-C12:0) | 1-acyl-sn-glycerol 3-phosphate(2-) + H2O => laurate + Glycerol 3-phosphate + H+ | cytosol | - | g.216330.CDS.295 or g.216330.CDS.352 | -
glycerol-3-phosphate acyltransferase (C14:0) | Glycerol 3-phosphate + Myristoyl-ACP (n-C14:0ACP) => 1-tetradecanoyl-sn-glycerol 3-phosphate + acyl carrier protein | cytosol | 2.3.1.15 | g.216330.CDS.787 and g.216330.CDS.331 | -
1-tetradecanoyl-sn-glycerol 3-phosphate O-acyltransferase (n-C14:0) | 1-tetradecanoyl-sn-glycerol 3-phosphate + Myristoyl-ACP (n-C14:0ACP) => acyl carrier protein + 1,2-ditetradecanoyl-sn-glycerol 3-phosphate | cytosol | 2.3.1.51 | g.216330.CDS.1478 | -
Lysophospholipase L1 (2-acylglycerophosphotidate, n-C14:0) | 1-tetradecanoyl-sn-glycerol 3-phosphate + H2O => Glycerol 3-phosphate + H+ + tetradecanoate (n-C14:0) | cytosol | - | g.216330.CDS.295 or g.216330.CDS.352 | -
glycerol-3-phosphate acyltransferase (C14:1) | Glycerol 3-phosphate + cis-tetradec-7-enoyl-[acyl-carrier protein] (n-C14:1) => 1-tetradec-7-enoyl-sn-glycerol 3-phosphate + acyl carrier protein | cytosol | 2.3.1.15 | g.216330.CDS.787 and g.216330.CDS.331 | -
1-tetradec-7-enoyl-sn-glycerol 3-phosphate O-acyltransferase (n-C14:1) | 1-tetradec-7-enoyl-sn-glycerol 3-phosphate + cis-tetradec-7-enoyl-[acyl-carrier protein] (n-C14:1) => acyl carrier protein + 1,2-ditetradec-7-enoyl-sn-glycerol 3-phosphate | cytosol | 2.3.1.51 | g.216330.CDS.1478 | -
CDP-diacylglycerol synthetase (n-C14:1) | CTP + H+ + 1,2-ditetradec-7-enoyl-sn-glycerol 3-phosphate => CDP-1,2-ditetradec-7-enoylglycerol + Diphosphate | cytosol | 2.7.7.41 | g.216330.CDS.590 | -
Phosphatidylglycerol synthase (n-C14:1) | CDP-1,2-ditetradec-7-enoylglycerol + Glycerol 3-phosphate => CMP + H+ + Phosphatidylglycerophosphate (ditetradec-7-enoyl, n-C14:1) | cytosol | - | g.216330.CDS.569 | -
Lysophospholipase L1 (2-acylglycerophosphotidate, n-C14:1) | 1-tetradec-7-enoyl-sn-glycerol 3-phosphate + H2O => Glycerol 3-phosphate + H+ + tetradecenoate (n-C14:1) | cytosol | - | g.216330.CDS.295 or g.216330.CDS.352 | -
glycerol-3-phosphate acyltransferase (C16:0) | Glycerol 3-phosphate + Palmitoyl-ACP (n-C16:0ACP) => 1-hexadecanoyl-sn-glycerol 3-phosphate + acyl carrier protein | cytosol | 2.3.1.15 | g.216330.CDS.787 and g.216330.CDS.331 | -
palmitoyl-1-acylglycerol-3-phosphate O-acyltransferase | 1-hexadecanoyl-sn-glycerol 3-phosphate + Palmitoyl-CoA (n-C16:0CoA) => CoA + 1,2-dihexadecanoyl-sn-glycerol 3-phosphate | cytosol | - | g.216330.CDS.1478 | -
CDP-diacylglycerol synthetase (n-C16:0) | CTP + H+ + 1,2-dihexadecanoyl-sn-glycerol 3-phosphate => CDP-1,2-dihexadecanoylglycerol + Diphosphate | cytosol | 2.7.7.41 | g.216330.CDS.590 | -
Phosphatidylglycerol synthase (n-C16:0) | CDP-1,2-dihexadecanoylglycerol + Glycerol 3-phosphate => CMP + H+ + Phosphatidylglycerophosphate (dihexadecanoyl, n-C16:0) | cytosol | 2.7.8.5 | g.216330.CDS.569 | -
Phosphatidylserine syntase (n-C16:0) | CDP-1,2-dihexadecanoylglycerol + L-serine => CMP + H+ + phosphatidylserine (dihexadecanoyl, n-C16:0) | cytosol | 2.7.8.8 | - | -
Phosphatidylserine decarboxylase (n-C16:0) | H+ + phosphatidylserine (dihexadecanoyl, n-C16:0) => CO2 + phosphatidylethanolamine (dihexadecanoyl, n-C16:0) | cytosol | 4.1.1.65 | - | -
1-hexadecanoyl-sn-glycerol 3-phosphate O-acyltransferase (n-C16:0) | 1-hexadecanoyl-sn-glycerol 3-phosphate + Palmitoyl-ACP (n-C16:0ACP) => acyl carrier protein + 1,2-dihexadecanoyl-sn-glycerol 3-phosphate | cytosol | 2.3.1.51 | g.216330.CDS.1478 | -
Lysophospholipase L1 (2-acylglycerophosphotidate, n-C16:0) | 1-hexadecanoyl-sn-glycerol 3-phosphate + H2O => Glycerol 3-phosphate + H+ + Hexadecanoate (n-C16:0) | cytosol | - | g.216330.CDS.295 or g.216330.CDS.352 | -
glycerol-3-phosphate acyltransferase (C16:1) | Glycerol 3-phosphate + cis-hexadec-9-enoyl-[acyl-carrier protein] (n-C16:1) => 1-hexadec-9-enoyl-sn-glycerol 3-phosphate + acyl carrier protein | cytosol | 2.3.1.15 | g.216330.CDS.331 and g.216330.CDS.787 | -
1-hexadec-7-enoyl-sn-glycerol 3-phosphate O-acyltransferase (n-C16:1) | 1-hexadec-9-enoyl-sn-glycerol 3-phosphate + cis-hexadec-9-enoyl-[acyl-carrier protein] (n-C16:1) => acyl carrier protein + 1,2-dihexadec-9-enoyl-sn-glycerol 3-phosphate | cytosol | 2.3.1.51 | g.216330.CDS.1478 | -
CDP-diacylglycerol synthetase (n-C16:1) | CTP + H+ + 1,2-dihexadec-9-enoyl-sn-glycerol 3-phosphate => CDP-1,2-dihexadec-9-enoylglycerol + Diphosphate | cytosol | 2.7.7.41 | g.216330.CDS.590 | -
Phosphatidylglycerol synthase (n-C16:1) | CDP-1,2-dihexadec-9-enoylglycerol + Glycerol 3-phosphate => CMP + H+ + Phosphatidylglycerophosphate (dihexadec-9-enoyl, n-C16:1) | cytosol | 2.7.8.5 | g.216330.CDS.569 | -
Lysophospholipase L1 (2-acylglycerophosphotidate, n-C16:1) | 1-hexadec-9-enoyl-sn-glycerol 3-phosphate + H2O => Glycerol 3-phosphate + H+ + Hexadecenoate (n-C16:1) | cytosol | - | g.216330.CDS.295 or g.216330.CDS.352 | -
glycerol-3-phosphate acyltransferase (C18:0) | Glycerol 3-phosphate + Octadecanoyl-ACP (n-C18:0ACP) => 1-octadecanoyl-sn-glycerol 3-phosphate + acyl carrier protein | cytosol | 2.3.1.15 | g.216330.CDS.331 and g.216330.CDS.787 | -
1-octadecanoyl-sn-glycerol 3-phosphate O-acyltransferase (n-C18:0) | 1-octadecanoyl-sn-glycerol 3-phosphate + Octadecanoyl-ACP (n-C18:0ACP) => acyl carrier protein + 1,2-dioctadecanoyl-sn-glycerol 3-phosphate | cytosol | 2.3.1.51 | g.216330.CDS.1478 | -
Lysophospholipase L1 (2-acylglycerophosphotidate, n-C18:0) | 1-octadecanoyl-sn-glycerol 3-phosphate + H2O => Glycerol 3-phosphate + H+ + octadecanoate (n-C18:0) | cytosol | - | g.216330.CDS.295 or g.216330.CDS.352 | -
glycerol-3-phosphate acyltransferase (C18:1) | Glycerol 3-phosphate + cis-octadec-11-enoyl-[acyl-carrier protein] (n-C18:1) => 1-octadec-11-enoyl-sn-glycerol 3-phosphate + acyl carrier protein | cytosol | 2.3.1.15 | g.216330.CDS.787 and g.216330.CDS.331 | -
1-octadec-7-enoyl-sn-glycerol 3-phosphate O-acyltransferase (n-C18:1) | 1-octadec-11-enoyl-sn-glycerol 3-phosphate + cis-octadec-11-enoyl-[acyl-carrier protein] (n-C18:1) => acyl carrier protein + 1,2-dioctadec-11-enoyl-sn-glycerol 3-phosphate | cytosol | 2.3.1.51 | g.216330.CDS.1478 | -
CDP-diacylglycerol synthetase (n-C18:1) | CTP + H+ + 1,2-dioctadec-11-enoyl-sn-glycerol 3-phosphate => CDP-1,2-dioctadec-11-enoylglycerol + Diphosphate | cytosol | 2.7.7.41 | g.216330.CDS.590 | -
Phosphatidylglycerol synthase (n-C18:1) | CDP-1,2-dioctadec-11-enoylglycerol + Glycerol 3-phosphate => CMP + H+ + Phosphatidylglycerophosphate (dioctadec-11-enoyl, n-C18:1) | cytosol | 2.7.8.5 | g.216330.CDS.569 | -
Phosphatidylserine syntase (n-C18:1) | CDP-1,2-dioctadec-11-enoylglycerol + L-serine => CMP + H+ + phosphatidylserine (dioctadec-11-enoyl, n-C18:1) | cytosol | 2.7.8.8 | - | -
Phosphatidylserine decarboxylase (n-C18:1) | H+ + phosphatidylserine (dioctadec-11-enoyl, n-C18:1) => CO2 + phosphatidylethanolamine (dioctadec-11-enoyl, n-C18:1) | cytosol | 4.1.1.65 | - | -
Lysophospholipase L1 (2-acylglycerophosphotidate, n-C18:1) | 1-octadec-11-enoyl-sn-glycerol 3-phosphate + H2O => Glycerol 3-phosphate + H+ + octadecenoate (n-C18:1) | cytosol | - | g.216330.CDS.295 or g.216330.CDS.352 | -
anteisopentadecanoyl-glycerol-3-phosphate O-acyltransferase | fa4coa,Anteiso-C15:0 CoA Anteisopentadecanoyl-CoA + Glycerol 3-phosphate + H+ => 1-anteisopentadecanoyl-sn-glycerol 3-phosphate (12-methyl-tetradecanoyl, anteiso-C15) + CoA | cytosol | - | g.216330.CDS.787 and g.216330.CDS.331 | -
anteisopentadecanoyl-1-acylglycerol-3-phosphate O-acyltransferase | 1-anteisopentadecanoyl-sn-glycerol 3-phosphate (12-methyl-tetradecanoyl, anteiso-C15) + fa4coa,Anteiso-C15:0 CoA Anteisopentadecanoyl-CoA => CoA + H+ + 1,2-dianteisopentadecanoyl-sn-glycerol 3-phosphate (12-methyl-tetradecanoyl, anteiso-C15) | cytosol | - | g.216330.CDS.1478 | -
anteisopentadecanoyl-phosphatidate cytidylyltransferase | CTP + H+ + 1,2-dianteisopentadecanoyl-sn-glycerol 3-phosphate (12-methyl-tetradecanoyl, anteiso-C15) => CDP-1,2-dianteisopentadecanoylglycerol (12-methyl-tetradecanoyl, anteiso-C15) + Diphosphate | cytosol | - | g.216330.CDS.590 | -
anteisopentadecanoyl-CDPdiacylglycerolsn-glycerol-3-phosphate 3-phosphatidyltransferase | CDP-1,2-dianteisopentadecanoylglycerol (12-methyl-tetradecanoyl, anteiso-C15) + Glycerol 3-phosphate => CMP + H+ + Phosphatidylglycerophosphate (12-methyl-tetradecanoyl, anteiso-C15) | cytosol | - | g.216330.CDS.569 | -
anteisoheptadecanoyl-glycerol-3-phosphate O-acyltransferase | fa12coa,Anteiso-C17:0 CoA Anteisoheptadecanoyl-CoA + Glycerol 3-phosphate => 1-anteisoheptadecanoyl-sn-glycerol 3-phosphate (14-methyl-hexadecanoyl, anteiso-C17) + CoA | cytosol | - | g.216330.CDS.331 and g.216330.CDS.787 | -
anteisoheptadecanoyl-1-acylglycerol-3-phosphate O-acyltransferase | 1-anteisoheptadecanoyl-sn-glycerol 3-phosphate (14-methyl-hexadecanoyl, anteiso-C17) + fa12coa,Anteiso-C17:0 CoA Anteisoheptadecanoyl-CoA => CoA + 1,2-dianteisoheptadecanoyl-sn-glycerol 3-phosphate (14-methyl-hexadecanoyl, anteiso-C17) | cytosol | - | g.216330.CDS.1478 | -
anteisoheptadecanoyl-phosphatidate cytidylyltransferase | CTP + H+ + 1,2-dianteisoheptadecanoyl-sn-glycerol 3-phosphate (14-methyl-hexadecanoyl, anteiso-C17) => CDP-1,2-dianteisoheptadecanoylglycerol (14-methyl-hexadecanoyl, anteiso-C17) + Diphosphate | cytosol | - | g.216330.CDS.590 | -
anteisoheptadecanoyl-CDPdiacylglycerolsn-glycerol-3-phosphate 3-phosphatidyltransferase | CDP-1,2-dianteisoheptadecanoylglycerol (14-methyl-hexadecanoyl, anteiso-C17) + Glycerol 3-phosphate => CMP + H+ + Phosphatidylglycerophosphate (14-methyl-hexadecanoyl, anteiso-C17) | cytosol | - | g.216330.CDS.569 | -
anteisoheptadecanoyl-Phosphatidylglycerophosphate phosphohydrolase | H2O + Phosphatidylglycerophosphate (14-methyl-hexadecanoyl, anteiso-C17) => Phosphatidylglycerol (14-methyl-hexadecanoyl, anteiso-C17) + phosphate | cytosol | - | unknown gene | -
anteisoheptadecanoyl-CDPdiacylglycerol-serine O-phosphatidyltransferase | CDP-1,2-dianteisoheptadecanoylglycerol (14-methyl-hexadecanoyl, anteiso-C17) + L-serine => CMP + H+ + Phosphatidylserine (14-methyl-hexadecanoyl, anteiso-C17) | cytosol | - | unknown gene | -
anteisoheptadecanoyl-phosphatidylserine decarboxylase | H+ + Phosphatidylserine (14-methyl-hexadecanoyl, anteiso-C17) => CO2 + Phosphatidylethanolamine (14-methyl-hexadecanoyl, anteiso-C17) | cytosol | - | unknown gene | -
anteisoheptadecanoyl-phosphatidic acid phosphatase | H2O + 1,2-dianteisoheptadecanoyl-sn-glycerol 3-phosphate (14-methyl-hexadecanoyl, anteiso-C17) => 1,2-Dianteisoheptadecanoyl-sn-glycerol + phosphate | cytosol | - | unknown gene | -
anteisoheptadecanoyl-UDP-glucosyltransferase (monoglucosyl) | 1,2-Dianteisoheptadecanoyl-sn-glycerol + UDPglucose <=> H+ + Monoglucosyl-1,2 dianteisoheptadecanoylglycerol + UDP | cytosol | - | unknown gene | -
anteisoheptadecanoyl-UDP-glucosyltransferase (diglucosyl) | Monoglucosyl-1,2 dianteisoheptadecanoylglycerol + UDPglucose <=> Diglucosyl-1,2 dianteisoheptadecanoylglycerol + H+ + UDP | cytosol | - | unknown gene | -
isotetradecanoyl-glycerol-3-phosphate O-acyltransferase | Glycerol 3-phosphate + H+ + fa1coa,Iso-C14:0 CoA Isotetradecanoyl-CoA => 1-isotetradecanoyl-sn-glycerol 3-phosphate (12-methyl-tridecanoyl, iso-C14) + CoA | cytosol | - | g.216330.CDS.787 and g.216330.CDS.331 | -
isotetradecanoyl-1-acylglycerol-3-phosphate O-acyltransferase | 1-isotetradecanoyl-sn-glycerol 3-phosphate (12-methyl-tridecanoyl, iso-C14) + fa1coa,Iso-C14:0 CoA Isotetradecanoyl-CoA => CoA + H+ + 1,2-diisotetradecanoyl-sn-glycerol 3-phosphate (12-methyl-tridecanoyl, iso-C14) | cytosol | - | g.216330.CDS.1478 | -
isotetradecanoyl-phosphatidate cytidylyltransferase | CTP + H+ + 1,2-diisotetradecanoyl-sn-glycerol 3-phosphate (12-methyl-tridecanoyl, iso-C14) => CDP-1,2-diisotetradecanoylglycerol (12-methyl-tridecanoyl, iso-C14) + Diphosphate | cytosol | - | g.216330.CDS.590 | -
isotetradecanoyl-CDPdiacylglycerolsn-glycerol-3-phosphate 3-phosphatidyltransferase | CDP-1,2-diisotetradecanoylglycerol (12-methyl-tridecanoyl, iso-C14) + Glycerol 3-phosphate => CMP + H+ + Phosphatidylglycerophosphate (12-methyltridecanoyl, iso-C14) | cytosol | - | g.216330.CDS.569 | -
isopentadecanoyl-glycerol-3-phosphate O-acyltransferase | Glycerol 3-phosphate + H+ + fa3coa,Iso-C15:0 CoA Isopentadecanoyl-CoA => 1-isopentadecanoyl-sn-glycerol 3-phosphate (13-methyl-tetradecanoyl, iso-C15) + CoA | cytosol | - | g.216330.CDS.331 and g.216330.CDS.787 | -
isopentadecanoyl-1-acylglycerol-3-phosphate O-acyltransferase | 1-isopentadecanoyl-sn-glycerol 3-phosphate (13-methyl-tetradecanoyl, iso-C15) + fa3coa,Iso-C15:0 CoA Isopentadecanoyl-CoA => CoA + H+ + 1,2-diisopentadecanoyl-sn-glycerol 3-phosphate (13-methyl-tetradecanoyl, iso-C15) | cytosol | - | g.216330.CDS.1478 | -
isopentadecanoyl-phosphatidate cytidylyltransferase | CTP + H+ + 1,2-diisopentadecanoyl-sn-glycerol 3-phosphate (13-methyl-tetradecanoyl, iso-C15) => CDP-1,2-diisopentadecanoylglycerol (13-methyl-tetradecanoyl, iso-C15) + Diphosphate | cytosol | - | g.216330.CDS.590 | -
isopentadecanoyl-CDPdiacylglycerolsn-glycerol-3-phosphate 3-phosphatidyltransferase | CDP-1,2-diisopentadecanoylglycerol (13-methyl-tetradecanoyl, iso-C15) + Glycerol 3-phosphate => CMP + H+ + Phosphatidylglycerophosphate (13-methyltetradecanoyl, iso-C15) | cytosol | - | g.216330.CDS.569 | -
isohexadecanoyl-glycerol-3-phosphate O-acyltransferase | Glycerol 3-phosphate + H+ + fa6coa,Iso-C16:0 CoA Isohexadecanoyl-CoA => 1-isohexadecanoyl-sn-glycerol 3-phosphate (14-methyl-pentadecanoyl, iso-C16) + CoA | cytosol | - | g.216330.CDS.787 and g.216330.CDS.331 | -
isohexadecanoyl-1-acylglycerol-3-phosphate O-acyltransferase | 1-isohexadecanoyl-sn-glycerol 3-phosphate (14-methyl-pentadecanoyl, iso-C16) + fa6coa,Iso-C16:0 CoA Isohexadecanoyl-CoA => CoA + H+ + 1,2-diisohexadecanoyl-sn-glycerol 3-phosphate (14-methyl-pentadecanoyl, iso-C16) | cytosol | - | g.216330.CDS.1478 | -
isohexadecanoyl-phosphatidate cytidylyltransferase | CTP + H+ + 1,2-diisohexadecanoyl-sn-glycerol 3-phosphate (14-methyl-pentadecanoyl, iso-C16) => CDP-1,2-diisohexadecanoylglycerol (14-methyl-pentadecanoyl, iso-C16) + Diphosphate | cytosol | - | g.216330.CDS.590 | -
isohexadecanoyl-CDPdiacylglycerolsn-glycerol-3-phosphate 3-phosphatidyltransferase | CDP-1,2-diisohexadecanoylglycerol (14-methyl-pentadecanoyl, iso-C16) + Glycerol 3-phosphate => CMP + H+ + Phosphatidylglycerophosphate (14-methylpentadecanoyl, iso-C16) | cytosol | - | g.216330.CDS.569 | -
isoheptadecanoyl-glycerol-3-phosphate O-acyltransferase | Glycerol 3-phosphate + fa11coa, Iso-C17:0 CoA Isoheptadecanoyl-CoA => 1-isoheptadecanoyl-sn-glycerol 3-phosphate (15-methyl-hexadecanoyl, iso-C17) + CoA | cytosol | - | g.216330.CDS.331 and g.216330.CDS.787 | -
isoheptadecanoyl-1-acylglycerol-3-phosphate O-acyltransferase | 1-isoheptadecanoyl-sn-glycerol 3-phosphate (15-methyl-hexadecanoyl, iso-C17) + fa11coa, Iso-C17:0 CoA Isoheptadecanoyl-CoA => CoA + 1,2-diisoheptadecanoyl-sn-glycerol 3-phosphate (15-methyl-hexadecanoyl, iso-C17) | cytosol | - | g.216330.CDS.1478 | -
isoheptadecanoyl-phosphatidate cytidylyltransferase | CTP + H+ + 1,2-diisoheptadecanoyl-sn-glycerol 3-phosphate (15-methyl-hexadecanoyl, iso-C17) => CDP-1,2-diisoheptadecanoylglycerol (15-methyl-hexadecanoyl, iso-C17) + Diphosphate | cytosol | - | g.216330.CDS.590 | -
isoheptadecanoyl-CDPdiacylglycerolsn-glycerol-3-phosphate 3-phosphatidyltransferase | CDP-1,2-diisoheptadecanoylglycerol (15-methyl-hexadecanoyl, iso-C17) + Glycerol 3-phosphate => CMP + H+ + Phosphatidylglycerophosphate (15-methyl-hexadecanoyl, iso-C17) | cytosol | - | g.216330.CDS.569 | -
isoheptadecanoyl-Phosphatidylglycerophosphate phosphohydrolase | H2O + Phosphatidylglycerophosphate (15-methyl-hexadecanoyl, iso-C17) => Phosphatidylglycerol (15-methyl-hexadecanoyl, iso-C17) + phosphate | cytosol | - | unknown gene | -
isoheptadecanoyl-CDPdiacylglycerol-serine O-phosphatidyltransferase | CDP-1,2-diisoheptadecanoylglycerol (15-methyl-hexadecanoyl, iso-C17) + L-serine => CMP + H+ + Phosphatidylserine (15-methyl-hexadecanoyl, iso-C17) | cytosol | - | unknown gene | -
isoheptadecanoyl-phosphatidylserine decarboxylase | H+ + Phosphatidylserine (15-methyl-hexadecanoyl, iso-C17) => CO2 + Phosphatidylethanolamine (15-methyl-hexadecanoyl, iso-C17) | cytosol | - | unknown gene | -
isoheptadecanoyl-phosphatidic acid phosphatase | H2O + 1,2-diisoheptadecanoyl-sn-glycerol 3-phosphate (15-methyl-hexadecanoyl, iso-C17) => 1,2-Diisoheptadecanoyl-sn-glycerol + phosphate | cytosol | - | unknown gene | -
glycerol-3-phosphate cytidylyltransferase | CTP + Glycerol 3-phosphate + H+ => CDPglycerol + Diphosphate | cytosol | 2.7.7.39 | - | -
Glycerol-3-Phosphate Dehydrogenase (NAD) | Glycerol 3-phosphate + NAD+ <=> Dihydroxyacetone phosphate + H+ + NADH | cytosol | 1.1.1.8, 1.1.1.94 | g.216330.CDS.802 or g.216330.CDS.802 | -
glycerol-3-phosphate dehydrogenase (NADP) | Glycerol 3-phosphate + NADP+ <=> Dihydroxyacetone phosphate + H+ + NADPH | cytosol | 1.1.1.94 | g.216330.CDS.802 or g.216330.CDS.802 | -
glycerol 3 phosphate dehydrogenase FAD irreversible | FAD + Glycerol 3-phosphate => Dihydroxyacetone phosphate + FADH2 | cytosol | - | g.216330.CDS.942 | -
Phosphatidylserine syntase (n-C18:0) | CDP-1,2-dioctadecanoylglycerol + L-serine => CMP + H+ + phosphatidylserine (dioctadecanoyl, n-C18:0) | cytosol | 2.7.8.8 | - | -
Phosphatidylserine decarboxylase (n-C18:0) | H+ + phosphatidylserine (dioctadecanoyl, n-C18:0) => CO2 + phosphatidylethanolamine (dioctadecanoyl, n-C18:0) | cytosol | 4.1.1.65 | - | -
Glycerophosphodiester Phosphodiesterase (Glycerophosphocholine) | sn-Glycero-3-phosphocholine + H2O => Choline + Glycerol 3-phosphate + H+ | cytosol | 3.1.4.2, 3.1.4.46 | g.216330.CDS.760 | -
Lysophospholipase L1 (2-acylglycerophosphoethanolamine, n-C12:0) | 1-Acyl-sn-glycero-3-phosphoethanolamine (n-C12:0) + H2O => laurate + sn-Glycero-3-phosphoethanolamine + H+ | cytosol | - | g.216330.CDS.295 or g.216330.CDS.352 | -
Glycerophosphodiester phosphodiesterase (Glycerophosphoethanolamine) | sn-Glycero-3-phosphoethanolamine + H2O => Ethanolamine + Glycerol 3-phosphate + H+ | cytosol | 3.1.4.2, 3.1.4.46 | g.216330.CDS.760 | -
Lysophospholipase L1 (2-acylglycerophosphoethanolamine, n-C14:0) | 1-Acyl-sn-glycero-3-phosphoethanolamine (n-C14:0) + H2O => sn-Glycero-3-phosphoethanolamine + H+ + tetradecanoate (n-C14:0) | cytosol | - | g.216330.CDS.295 or g.216330.CDS.352 | -
Lysophospholipase L1 (2-acylglycerophosphoethanolamine, n-C14:1) | 1-Acyl-sn-glycero-3-phosphoethanolamine (n-C14:1) + H2O => sn-Glycero-3-phosphoethanolamine + H+ + tetradecenoate (n-C14:1) | cytosol | - | g.216330.CDS.295 or g.216330.CDS.352 | -
Lysophospholipase L1 (2-acylglycerophosphoethanolamine, n-C16:0) | 1-Acyl-sn-glycero-3-phosphoethanolamine (n-C16:0) + H2O => sn-Glycero-3-phosphoethanolamine + H+ + Hexadecanoate (n-C16:0) | cytosol | - | g.216330.CDS.295 or g.216330.CDS.352 | -
Lysophospholipase L1 (2-acylglycerophosphoethanolamine, n-C16:1) | 1-Acyl-sn-glycero-3-phosphoethanolamine (n-C16:1) + H2O => sn-Glycero-3-phosphoethanolamine + H+ + Hexadecenoate (n-C16:1) | cytosol | - | g.216330.CDS.295 or g.216330.CDS.352 | -
Lysophospholipase L1 (2-acylglycerophosphoethanolamine, n-C18:0) | 1-Acyl-sn-glycero-3-phosphoethanolamine (n-C18:0) + H2O => sn-Glycero-3-phosphoethanolamine + H+ + octadecanoate (n-C18:0) | cytosol | - | g.216330.CDS.295 or g.216330.CDS.352 | -
Lysophospholipase L1 (2-acylglycerophosphoethanolamine, n-C18:1) | 1-Acyl-sn-glycero-3-phosphoethanolamine (n-C18:1) + H2O => sn-Glycero-3-phosphoethanolamine + H+ + octadecenoate (n-C18:1) | cytosol | - | g.216330.CDS.295 or g.216330.CDS.352 | -
Lysophospholipase L1 (2-acylglycerophosphoglycerol, n-C12:0) | 1-Acyl-sn-glycero-3-phosphoglycerol (n-C12:0) + H2O => laurate + Glycerophosphoglycerol + H+ | cytosol | - | g.216330.CDS.295 or g.216330.CDS.352 | -
Glycerophosphodiester phosphodiesterase (Glycerophosphoglycerol) | Glycerophosphoglycerol + H2O => Glycerol 3-phosphate + Glycerol + H+ | cytosol | 3.1.4.46 | g.216330.CDS.760 | -
Lysophospholipase L1 (2-acylglycerophosphoglycerol, n-C14:0) | 1-Acyl-sn-glycero-3-phosphoglycerol (n-C14:0) + H2O => Glycerophosphoglycerol + H+ + tetradecanoate (n-C14:0) | cytosol | - | g.216330.CDS.295 or g.216330.CDS.352 | -
Lysophospholipase L1 (2-acylglycerophosphoglycerol, n-C14:1) | 1-Acyl-sn-glycero-3-phosphoglycerol (n-C14:1) + H2O => Glycerophosphoglycerol + H+ + tetradecenoate (n-C14:1) | cytosol | - | g.216330.CDS.295 or g.216330.CDS.352 | -
Lysophospholipase L1 (2-acylglycerophosphoglycerol, n-C16:0) | 1-Acyl-sn-glycero-3-phosphoglycerol (n-C16:0) + H2O => Glycerophosphoglycerol + H+ + Hexadecanoate (n-C16:0) | cytosol | - | g.216330.CDS.295 or g.216330.CDS.352 | -
Lysophospholipase L1 (2-acylglycerophosphoglycerol, n-C16:1) | 1-Acyl-sn-glycero-3-phosphoglycerol (n-C16:1) + H2O => Glycerophosphoglycerol + H+ + Hexadecenoate (n-C16:1) | cytosol | - | g.216330.CDS.295 or g.216330.CDS.352 | -
Lysophospholipase L1 (2-acylglycerophosphoglycerol, n-C18:0) | 1-Acyl-sn-glycero-3-phosphoglycerol (n-C18:0) + H2O => Glycerophosphoglycerol + H+ + octadecanoate (n-C18:0) | cytosol | - | g.216330.CDS.295 or g.216330.CDS.352 | -
Lysophospholipase L1 (2-acylglycerophosphoglycerol, n-C18:1) | 1-Acyl-sn-glycero-3-phosphoglycerol (n-C18:1) + H2O => Glycerophosphoglycerol + H+ + octadecenoate (n-C18:1) | cytosol | - | g.216330.CDS.295 or g.216330.CDS.352 | -
Lysophospholipase L2 (2-acylglycerophosphotidate, n-C12:0) | 2-dodecanoyl-sn-glycerol 3-phosphate + H2O => laurate + Glycerol 3-phosphate + 2 H+ | cytosol | 3.1.1.5 | g.216330.CDS.295 or g.216330.CDS.352 | -
Lysophospholipase L2 (2-acylglycerophosphotidate, n-C14:0) | 2-tetradecanoyl-sn-glycerol 3-phosphate + H2O => Glycerol 3-phosphate + 2 H+ + tetradecanoate (n-C14:0) | cytosol | 3.1.1.5 | g.216330.CDS.295 or g.216330.CDS.352 | -
Lysophospholipase L2 (2-acylglycerophosphotidate, n-C14:1) | 2-tetradec-7-enoyl-sn-glycerol 3-phosphate + H2O => Glycerol 3-phosphate + 2 H+ + tetradecenoate (n-C14:1) | cytosol | 3.1.1.5 | g.216330.CDS.295 or g.216330.CDS.352 | -
Lysophospholipase L2 (2-acylglycerophosphotidate, n-C16:0) | 2-hexadecanoyl-sn-glycerol 3-phosphate + H2O => Glycerol 3-phosphate + 2 H+ + Hexadecanoate (n-C16:0) | cytosol | 3.1.1.5 | g.216330.CDS.295 or g.216330.CDS.352 | -
Lysophospholipase L2 (2-acylglycerophosphotidate, n-C16:1) | 2-hexadec-9-enoyl-sn-glycerol 3-phosphate + H2O => Glycerol 3-phosphate + 2 H+ + Hexadecenoate (n-C16:1) | cytosol | - | g.216330.CDS.295 or g.216330.CDS.352 | -
Lysophospholipase L2 (2-acylglycerophosphotidate, n-C18:0) | 2-octadecanoyl-sn-glycerol 3-phosphate + H2O => Glycerol 3-phosphate + 2 H+ + octadecanoate (n-C18:0) | cytosol | 3.1.1.5 | g.216330.CDS.295 or g.216330.CDS.352 | -
Lysophospholipase L2 (2-acylglycerophosphotidate, n-C18:1) | 2-octadec-11-enoyl-sn-glycerol 3-phosphate + H2O => Glycerol 3-phosphate + 2 H+ + octadecenoate (n-C18:1) | cytosol | - | g.216330.CDS.295 or g.216330.CDS.352 | -
Lysophospholipase L2 (2-acylglycerophosphoethanolamine, n-C12:0) | 2-Acyl-sn-glycero-3-phosphoethanolamine (n-C12:0) + H2O => laurate + sn-Glycero-3-phosphoethanolamine + H+ | cytosol | - | g.216330.CDS.295 or g.216330.CDS.352 | -
Lysophospholipase L2 (2-acylglycerophosphoethanolamine, n-C14:0) | 2-Acyl-sn-glycero-3-phosphoethanolamine (n-C14:0) + H2O => sn-Glycero-3-phosphoethanolamine + H+ + tetradecanoate (n-C14:0) | cytosol | - | g.216330.CDS.295 or g.216330.CDS.352 | -
Lysophospholipase L2 (2-acylglycerophosphoethanolamine, n-C14:1) | 2-Acyl-sn-glycero-3-phosphoethanolamine (n-C14:1) + H2O => sn-Glycero-3-phosphoethanolamine + H+ + tetradecenoate (n-C14:1) | cytosol | - | g.216330.CDS.295 or g.216330.CDS.352 | -
Lysophospholipase L2 (2-acylglycerophosphoethanolamine, n-C16:0) | 2-Acyl-sn-glycero-3-phosphoethanolamine (n-C16:0) + H2O => sn-Glycero-3-phosphoethanolamine + H+ + Hexadecanoate (n-C16:0) | cytosol | 3.1.1.5 | g.216330.CDS.295 or g.216330.CDS.352 | -
Lysophospholipase L2 (2-acylglycerophosphoethanolamine, n-C16:1) | 2-Acyl-sn-glycero-3-phosphoethanolamine (n-C16:1) + H2O => sn-Glycero-3-phosphoethanolamine + H+ + Hexadecenoate (n-C16:1) | cytosol | - | g.216330.CDS.295 or g.216330.CDS.352 | -
Lysophospholipase L2 (2-acylglycerophosphoethanolamine, n-C18:0) | 2-Acyl-sn-glycero-3-phosphoethanolamine (n-C18:0) + H2O => sn-Glycero-3-phosphoethanolamine + H+ + octadecanoate (n-C18:0) | cytosol | 3.1.1.5 | g.216330.CDS.295 or g.216330.CDS.352 | -
Lysophospholipase L2 (2-acylglycerophosphoethanolamine, n-C18:1) | 2-Acyl-sn-glycero-3-phosphoethanolamine (n-C18:1) + H2O => sn-Glycero-3-phosphoethanolamine + H+ + octadecenoate (n-C18:1) | cytosol | - | g.216330.CDS.295 or g.216330.CDS.352 | -
Lysophospholipase L2 (2-acylglycerophosphoglycerol, n-C12:0) | 2-Acyl-sn-glycero-3-phosphoglycerol (n-C12:0) + H2O => laurate + Glycerophosphoglycerol + H+ | cytosol | - | g.216330.CDS.295 or g.216330.CDS.352 | -
Lysophospholipase L2 (2-acylglycerophosphoglycerol, n-C14:0) | 2-Acyl-sn-glycero-3-phosphoglycerol (n-C14:0) + H2O => Glycerophosphoglycerol + H+ + tetradecanoate (n-C14:0) | cytosol | - | g.216330.CDS.295 or g.216330.CDS.352 | -
Lysophospholipase L2 (2-acylglycerophosphoglycerol, n-C14:1) | 2-Acyl-sn-glycero-3-phosphoglycerol (n-C14:1) + H2O => Glycerophosphoglycerol + H+ + tetradecenoate (n-C14:1) | cytosol | - | g.216330.CDS.295 or g.216330.CDS.352 | -
Lysophospholipase L2 (2-acylglycerophosphoglycerol, n-C16:0) | 2-Acyl-sn-glycero-3-phosphoglycerol (n-C16:0) + H2O => Glycerophosphoglycerol + H+ + Hexadecanoate (n-C16:0) | cytosol | - | g.216330.CDS.295 or g.216330.CDS.352 | -
Lysophospholipase L2 (2-acylglycerophosphoglycerol, n-C16:1) | 2-Acyl-sn-glycero-3-phosphoglycerol (n-C16:1) + H2O => Glycerophosphoglycerol + H+ + Hexadecenoate (n-C16:1) | cytosol | - | g.216330.CDS.295 or g.216330.CDS.352 | -
Lysophospholipase L2 (2-acylglycerophosphoglycerol, n-C18:0) | 2-Acyl-sn-glycero-3-phosphoglycerol (n-C18:0) + H2O => Glycerophosphoglycerol + H+ + octadecanoate (n-C18:0) | cytosol | - | g.216330.CDS.295 or g.216330.CDS.352 | -
Lysophospholipase L2 (2-acylglycerophosphoglycerol, n-C18:1) | 2-Acyl-sn-glycero-3-phosphoglycerol (n-C18:1) + H2O => Glycerophosphoglycerol + H+ + octadecenoate (n-C18:1) | cytosol | - | g.216330.CDS.295 or g.216330.CDS.352 | -
Phosphoethanolamine Cytidyltransferase | CTP + O-phosphonatoethanaminium(1-) + H+ => CDP-ethanolamine(1-) + Diphosphate | cytosol | 2.7.7.14 | g.216330.CDS.596 | -

Subsystem: Glycerophospholipid metabolism